One subsystem of Gut microbiome atlas model msp_1793, a genome-scale metabolic model of Prevotella denticola (metagenomic species pangenome msp_1793): 14 reactions.
The model file names no subsystems; reactions are grouped by the subsystem or pathway that their identifiers have in BiGG, VMH, KEGG or MetaCyc, so a group may be only a fragment of its pathway.

1. Hexosaminidase, EC 3.2.1.52
   H2O + Chitobiose -> 2 N-Acetyl-D-glucosamine  (cytosol)

2. N-Acyl-D-glucosamine 2-epimerase, EC 5.1.3.8
   N-Acetyl-D-glucosamine <-> N-Acetyl-D-mannosamine  (cytosol)

3. N-Acetylneuraminate pyruvate-lyase, EC 4.1.3.3
   Neu5Ac <-> Pyruvate + N-Acetyl-D-mannosamine  (cytosol)

4. D-Glucosamine 1-phosphate 1,6-phosphomutase, EC 5.4.2.10, 5.4.2.2
   D-Glucosamine1-phosphate <-> D-Glucosamine phosphate  (cytosol)

5. D-Glucosamine-6-phosphate ketol-isomerase(deaminating), EC 3.5.99.6
   H2O + D-Glucosamine phosphate <-> NH3 + D-fructose-6-phosphate  (cytosol)

6. Acetyl-CoA:D-glucosamine-1-phosphate N-acetyltransferase, EC 2.3.1.157, 2.3.1.4
   Acetyl-CoA + D-Glucosamine1-phosphate -> CoA + H+ + N-Acetyl-D-glucosamine1-phosphate  (cytosol)

7. UTP:N-acetyl-alpha-D-glucosamine-1-phosphate uridylyltransferase, EC 2.7.7.23
   UTP + N-Acetyl-D-glucosamine1-phosphate <-> PPi + UDP-N-acetylglucosamine  (cytosol)

8. UDP-N-acetyl-D-glucosamine 2-epimerase, EC 5.1.3.14
   UDP-N-acetylglucosamine <-> UDP-N-acetyl-D-mannosamine  (cytosol)

9. rxn01953, EC 3.1.4.-, 5.1.3.14
   H2O + UDP-N-acetyl-D-mannosamine -> UDP + N-Acetyl-D-mannosamine  (cytosol)

10. Phosphoenolpyruvate:UDP-N-acetyl-D-glucosamine, EC 2.5.1.7
   UDP-N-acetylglucosamine + Phosphoenolpyruvate <-> Phosphate + H+ + UDP-N-acetylglucosamine enolpyruvate  (cytosol)

11. UDP-N-acetylmuramate:NADP+ oxidoreductase, EC 1.1.1.158
   NADH + H+ + UDP-N-acetylglucosamine enolpyruvate -> NAD + UDP-MurNAc  (cytosol)

12. UDP-N-acetylmuramate:NADP+ oxidoreductase, EC 1.1.1.158
   NADPH + H+ + UDP-N-acetylglucosamine enolpyruvate -> NADP + UDP-MurNAc  (cytosol)

13. rxn07476, EC 2.7.8.-
   Undecaprenylphosphate + UDP-L-Ara4FN <-> UDP + Undecaprenyl phosphate alpha-L-Ara4FN  (cytosol)

14. N-acetylmuramate 6-phosphate hydrolase, EC 4.2.1.126
   H2O + MurNAc 6-phosphate -> D-Lactate + N-Acetyl-D-glucosamine 6-phosphate  (cytosol)

Subsystem: Amino sugar and nucleotide sugar metabolism